Cardiolipin Biosynthesis CL(i-14:0/i-15:0/18:2(9Z,11Z)/i-22:0) (SMP0062636, PW063591)

Organism: Homo sapiens
Category: Disease

Summary
Cardiolipin (CL) is an important component of the inner mitochondrial membrane where it constitutes about 20% of the total lipid composition. It is essential for the optimal function of numerous enzymes that are involved in mitochondrial energy metabolism. (Wikipedia) Cardiolipin biosynthesis occurs mainly in the mitochondria, but there also exists an alternative synthesis route for CDP-diacylglycerol that takes place in the endoplasmic reticulum. This second route may supplement this pathway. All membrane-localized enzymes are coloured dark green in the image. First, dihydroxyacetone phosphate (or glycerone phosphate) from glycolysis is used by the cytosolic enzyme glycerol-3-phosphate dehydrogenase [NAD(+)] to synthesize sn-glycerol 3-phosphate. Second, the mitochondrial outer membrane enzyme glycerol-3-phosphate acyltransferase esterifies an acyl-group to the sn-1 position of sn-glycerol 3-phosphate to form 1-acyl-sn-glycerol 3-phosphate (lysophosphatidic acid or LPA). Third, the enzyme 1-acyl-sn-glycerol-3-phosphate acyltransferase converts LPA into phosphatidic acid (PA or 1,2-diacyl-sn-glycerol 3-phosphate) by esterifying an acyl-group to the sn-2 position of the glycerol backbone. PA is then transferred to the inner mitochondrial membrane to continue cardiolipin synthesis. Fourth, magnesium-dependent phosphatidate cytidylyltransferase catalyzes the conversion of PA into CDP-diacylglycerol. Fifth, CDP-diacylglycerol--glycerol-3-phosphate 3-phosphatidyltransferase synthesizes phosphatidylglycerophosphate (PGP). Sixth, phosphatidylglycerophosphatase and protein-tyrosine phosphatase dephosphorylates PGP to form phosphatidylglycerol (PG). Last, cardiolipin synthase catalyzes the synthesis of cardiolipin by transferring a phosphatidyl group from a second CDP-diacylglycerol to PG. It requires a divalent metal cation cofactor. Newly synthesized cardiolipins undergo remodeling, a process carried out by the enzyme tafazzin. A mutated tafazzin gene disrupts this post-synthetic remodeling and causes Barth syndrome (BTHS), an X-linked human disease (PMID: 16973164). BTHS patients seem to lack acyl specificity and consequently, many potential cardiolipin species can exist (PMID: 16226238).

Proteins
Phosphatidate cytidylyltransferase 2 (CDS2, O95674); Cardiolipin synthase (CRLS1, Q9UJA2); CDP-diacylglycerol--glycerol-3-phosphate 3-phosphatidyltransferase, mitochondrial (PGS1, Q32NB8); Glycerol-3-phosphate acyltransferase 1, mitochondrial (GPAM, Q9HCL2); Glycerol-3-phosphate dehydrogenase [NAD(+)], cytoplasmic (GPD1, P21695); Phosphatidylglycerophosphatase and protein-tyrosine phosphatase 1 (PTPMT1, Q8WUK0); 1-acyl-sn-glycerol-3-phosphate acyltransferase epsilon (AGPAT5, Q9NUQ2)

Metabolites
CDP-DG(18:2(9Z,11Z)/i-22:0); CDP-DG(i-14:0/i-15:0); CL(i-14:0/i-15:0/18:2(9Z,11Z)/i-22:0); Coenzyme A; Cytidine monophosphate; Cytidine triphosphate; Dihydroxyacetone phosphate; Glycerol 3-phosphate; Hydrogen Ion; Isopentadecanoyl-CoA; Isotetradecanoyl-CoA; LPA(i-14:0/0:0); NAD; NADH; PA(i-14:0/i-15:0); PG(i-14:0/i-15:0); PGP(i-14:0/i-15:0); Phosphate; Pyrophosphate; Water

Reactions and transport
1. NADH + Dihydroxyacetone phosphate + Hydrogen Ion => NAD + Glycerol 3-phosphate; enzyme: Glycerol-3-phosphate dehydrogenase [NAD(+)], cytoplasmic (GPD1)
2. Isotetradecanoyl-CoA + Glycerol 3-phosphate => Coenzyme A + LPA(i-14:0/0:0); enzyme: Glycerol-3-phosphate acyltransferase 1, mitochondrial (GPAM)
3. LPA(i-14:0/0:0) + Isopentadecanoyl-CoA => Coenzyme A + PA(i-14:0/i-15:0); enzyme: 1-acyl-sn-glycerol-3-phosphate acyltransferase epsilon (AGPAT5)
4. Cytidine triphosphate + PA(i-14:0/i-15:0) => CDP-DG(i-14:0/i-15:0) + Pyrophosphate; enzyme: Phosphatidate cytidylyltransferase 2 (CDS2); EC 2.7.7.41
5. CDP-DG(i-14:0/i-15:0) + Glycerol 3-phosphate => PGP(i-14:0/i-15:0) + Cytidine monophosphate; enzyme: CDP-diacylglycerol--glycerol-3-phosphate 3-phosphatidyltransferase, mitochondrial (PGS1); EC 2.7.8.5
6. PGP(i-14:0/i-15:0) + Water => PG(i-14:0/i-15:0) + Phosphate; enzyme: Phosphatidylglycerophosphatase and protein-tyrosine phosphatase 1 (PTPMT1)
7. CDP-DG(18:2(9Z,11Z)/i-22:0) + PG(i-14:0/i-15:0) => Cytidine monophosphate + CL(i-14:0/i-15:0/18:2(9Z,11Z)/i-22:0); enzyme: Cardiolipin synthase (CRLS1)

Linked pathways
Glycolysis via Dihydroxyacetone phosphate

References
PMID 16678169, PMID 21173190, PMID 22409430, PMID 18238778, PMID 16460752, PMID 24549054, PMID 7772607, PMID 14702039, PMID 17974005